A KEGG organism pathway
Organism: Mycobacteroides stephanolepidis (Prokaryotes > Bacteria > Actinomycetota > Mycobacteroides)
The steps and any description are KEGG's general ones. This genome's genes are matched to them by orthology.

## Reaction sequence 1
Step 1: ADP => dADP. dADP + Thioredoxin disulfide + H2O <=> Thioredoxin + ADP (R02017, EC 1.17.4.1). Catalysed by ribonucleoside-diphosphate reductase alpha chain: nrdE (MSTE_03427); ribonucleoside-diphosphate reductase beta chain: MSTE_03382, MSTE_04175.
Step 2: dADP <=> dATP. ATP + dADP <=> ADP + dATP (R01137, EC 2.7.4.6). Catalysed by nucleoside-diphosphate kinase: ndk (MSTE_01605).
Step 3: New starting compound: GDP => dGDP. dGDP + Thioredoxin disulfide + H2O <=> GDP + Thioredoxin (R02019, EC 1.17.4.1). Catalysed by ribonucleoside-diphosphate reductase alpha chain: nrdE; ribonucleoside-diphosphate reductase beta chain: MSTE_03382, MSTE_04175.
Step 4: dGDP <=> dGTP. ATP + dGDP <=> ADP + dGTP (R01857, EC 2.7.4.6). Catalysed by nucleoside-diphosphate kinase: ndk.
Step 5: New starting compound: CDP => dCDP. dCDP + Thioredoxin disulfide + H2O <=> Thioredoxin + CDP (R02024, EC 1.17.4.1). Catalysed by ribonucleoside-diphosphate reductase alpha chain: nrdE; ribonucleoside-diphosphate reductase beta chain: MSTE_03382, MSTE_04175.
Step 6: dCDP <=> dCTP. ATP + dCDP <=> ADP + dCTP (R02326, EC 2.7.4.6). Catalysed by nucleoside-diphosphate kinase: ndk.
Step 7: New starting compound: UDP <=> dUDP. dUDP + Thioredoxin disulfide + H2O <=> Thioredoxin + UDP (R02018, EC 1.17.4.1). Catalysed by ribonucleoside-diphosphate reductase alpha chain: nrdE; ribonucleoside-diphosphate reductase beta chain: MSTE_03382, MSTE_04175.
Step 8: dUDP <=> dUTP. ATP + dUDP <=> ADP + dUTP (R02331, EC 2.7.4.6). Catalysed by nucleoside-diphosphate kinase: ndk.

## Reaction sequence 2
Step 1: UDP <=> dUDP. Reaction R02018 (nrdE, MSTE_03382, MSTE_04175), as in step 7 of reaction sequence 1.
Step 2: dUDP <=> dUTP. Reaction R02331 (ndk), as in step 8 of reaction sequence 1.
Step 3: dUTP => dUMP. dUTP + H2O <=> dUMP + Diphosphate (R02100, EC 3.6.1.23). Catalysed by dUTP diphosphatase: dut (MSTE_02967).
Step 4: dUMP => dTMP. dUMP + 5,10-Methylenetetrahydrofolate <=> Dihydrofolate + dTMP (R02101, EC 2.1.1.45). Catalysed by thymidylate synthase: thyA (MSTE_03071). Alternatively: 5,10-Methylenetetrahydrofolate + dUMP + NADPH + H+ <=> Tetrahydrofolate + dTMP + NADP+ (R06613, EC 2.1.1.148). Catalysed by thymidylate synthase (FAD): thyX (MSTE_03065).
Step 5: dTMP => dTDP. ATP + dTMP <=> ADP + dTDP (R02094, EC 2.7.4.9). Catalysed by dTMP kinase: tmk_1 (MSTE_03389), tmk_3 (MSTE_03725).
Step 6: dTDP <=> dTTP. ATP + dTDP <=> ADP + dTTP (R02093, EC 2.7.4.6). Catalysed by nucleoside-diphosphate kinase: ndk.

## Reaction sequence 3
Step 1: IMP => Xanthosine 5'-phosphate. IMP + NAD+ + H2O <=> Xanthosine 5'-phosphate + NADH + H+ (R01130, EC 1.1.1.205). Catalysed by IMP dehydrogenase: MSTE_03869, guaB (MSTE_03870).
Step 2: Xanthosine 5'-phosphate => GMP. ATP + Xanthosine 5'-phosphate + Ammonia <=> AMP + Diphosphate + GMP (R01230, EC 6.3.5.2). Catalysed by GMP synthase (glutamine-hydrolysing): guaA (MSTE_03867). Alternatively: ATP + Xanthosine 5'-phosphate + L-Glutamine + H2O <=> AMP + Diphosphate + GMP + L-Glutamate (R01231, EC 6.3.5.2). Catalysed by GMP synthase (glutamine-hydrolysing): guaA.
Step 3: GMP <=> GDP. ATP + GMP <=> ADP + GDP (R00332, EC 2.7.4.8). Catalysed by guanylate kinase: MSTE_02771.
Step 4: GDP <=> GTP. ATP + GDP <=> ADP + GTP (R00330, EC 2.7.4.6). Catalysed by nucleoside-diphosphate kinase: ndk.

## Reaction sequence 4
Step 1: UMP <=> UDP. ATP + UMP <=> ADP + UDP (R00158, EC 2.7.4.22). Catalysed by uridylate kinase: pyrH (MSTE_03162).
Step 2: UDP <=> UTP. ATP + UDP <=> ADP + UTP (R00156, EC 2.7.4.6). Catalysed by nucleoside-diphosphate kinase: ndk.
Step 3: UTP => CTP. ATP + UTP + Ammonia <=> ADP + Orthophosphate + CTP (R00571, EC 6.3.4.2). Catalysed by CTP synthase: pyrG (MSTE_02301). Alternatively: ATP + UTP + L-Glutamine + H2O <=> ADP + Orthophosphate + CTP + L-Glutamate (R00573, EC 6.3.4.2). Catalysed by CTP synthase: pyrG.
Step 4: CTP <=> CDP. ATP + CDP <=> ADP + CTP (R00570, EC 2.7.4.6). Catalysed by nucleoside-diphosphate kinase: ndk.

## Reaction sequence 5
Step 1: IMP => N6-(1,2-Dicarboxyethyl)-AMP. GTP + IMP + L-Aspartate <=> GDP + Orthophosphate + N6-(1,2-Dicarboxyethyl)-AMP (R01135, EC 6.3.4.4). Catalysed by adenylosuccinate synthase: purA (MSTE_04429).
Step 2: N6-(1,2-Dicarboxyethyl)-AMP => AMP. N6-(1,2-Dicarboxyethyl)-AMP <=> Fumarate + AMP (R01083, EC 4.3.2.2). Catalysed by adenylosuccinate lyase: MSTE_00647.
Step 3: AMP <=> ADP. ATP + AMP <=> 2 ADP (R00127, EC 2.7.4.3). Catalysed by adenylate kinase: adk (MSTE_03933).
Step 4: ADP <=> ATP. ATP + NDP <=> ADP + Nucleoside triphosphate (R00331, EC 2.7.4.6). Catalysed by nucleoside-diphosphate kinase: ndk.

## Reaction sequence 6 (genes listed for only part of it)
Step 1: GMP => Guanosine. Reaction R01227. No gene is listed for this step.
Step 2: Guanosine <=> Guanine. Guanosine + Orthophosphate <=> Guanine + alpha-D-Ribose 1-phosphate (R02147, EC 2.4.2.1). Catalysed by purine-nucleoside phosphorylase: MSTE_03809; purine-nucleoside/S-methyl-5'-thioadenosine phosphorylase / adenosine deaminase: MSTE_01947.
Step 3: Guanine => Xanthine. Guanine + H2O <=> Xanthine + Ammonia (R01676, EC 3.5.4.3). Catalysed by guanine deaminase: MSTE_02897.
Step 4: Xanthine => Urate. Reaction R02103 or R02107. No gene is listed for this step.

## Further reactions
* Adenosine => Inosine. Adenosine + H2O <=> Inosine + Ammonia (R01560, EC 3.5.4.4). Catalysed by adenosine deaminase: add (MSTE_03820); purine-nucleoside/S-methyl-5'-thioadenosine phosphorylase / adenosine deaminase: MSTE_01947.
* Inosine <=> Hypoxanthine. Inosine + Orthophosphate <=> Hypoxanthine + alpha-D-Ribose 1-phosphate (R01863, EC 2.4.2.1). Catalysed by purine-nucleoside phosphorylase: MSTE_03809; purine-nucleoside/S-methyl-5'-thioadenosine phosphorylase / adenosine deaminase: MSTE_01947.
* Adenine <=> AMP. AMP + Diphosphate <=> Adenine + 5-Phospho-alpha-D-ribose 1-diphosphate (R00190, EC 2.4.2.7). Catalysed by adenine phosphoribosyltransferase: apt (MSTE_02840).
* Hypoxanthine => IMP. IMP + Diphosphate <=> Hypoxanthine + 5-Phospho-alpha-D-ribose 1-diphosphate (R01132, EC 2.4.2.8). Catalysed by hypoxanthine phosphoribosyltransferase: MSTE_00471.
* GMP => IMP. IMP + Ammonia + NADP+ <=> GMP + NADPH + H+ (R01134, EC 1.7.1.7). Catalysed by GMP reductase: MSTE_02347.
* dGTP => Deoxyguanosine. dGTP + H2O <=> Deoxyguanosine + Triphosphate (R01856, EC 3.1.5.1). Catalysed by dGTPase: MSTE_01707.
* Deoxyguanosine <=> Guanine. Deoxyguanosine + Orthophosphate <=> Guanine + 2-Deoxy-D-ribose 1-phosphate (R01969, EC 2.4.2.1). Catalysed by purine-nucleoside phosphorylase: MSTE_03809.
* Guanine => GMP. GMP + Diphosphate <=> Guanine + 5-Phospho-alpha-D-ribose 1-diphosphate (R01229, EC 2.4.2.8). Catalysed by hypoxanthine phosphoribosyltransferase: MSTE_00471.
* dGMP <=> dGDP. ATP + dGMP <=> ADP + dGDP (R02090, EC 2.7.4.8). Catalysed by guanylate kinase: MSTE_02771.
* Uracil => UMP. UMP + Diphosphate <=> Uracil + 5-Phospho-alpha-D-ribose 1-diphosphate (R00966, EC 2.4.2.9). Catalysed by uracil phosphoribosyltransferase: upp (MSTE_03811); pyrimidine operon attenuation protein / uracil phosphoribosyltransferase: pyrR (MSTE_02780).
* CMP <=> CDP. ATP + CMP <=> ADP + CDP (R00512, EC 2.7.4.25). Catalysed by CMP/dCMP kinase: cmk (MSTE_02308).
* Cytidine => Uridine. Cytidine + H2O <=> Uridine + Ammonia (R01878, EC 3.5.4.5). Catalysed by cytidine deaminase: MSTE_03822.
* dUMP => dUDP. ATP + dUMP <=> ADP + dUDP (R02098, EC 2.7.4.9). Catalysed by dTMP kinase: tmk_1, tmk_3.
* dCMP <=> dCDP. ATP + dCMP <=> ADP + dCDP (R01665, EC 2.7.4.25). Catalysed by CMP/dCMP kinase: cmk.
* Deoxycytidine => Deoxyuridine. Deoxycytidine + H2O <=> Deoxyuridine + Ammonia (R02485, EC 3.5.4.5). Catalysed by cytidine deaminase: MSTE_03822.
* dCTP => dUTP. dCTP + H2O <=> dUTP + Ammonia (R02325, EC 3.5.4.13). Catalysed by dCTP deaminase: dcd (MSTE_04484).
* Thymidine <=> Thymine. Thymidine + Orthophosphate <=> Thymine + 2-Deoxy-D-ribose 1-phosphate (R01570, EC 2.4.2.4). Catalysed by thymidine phosphorylase: MSTE_03821.
* dTTP => dTMP. dTTP + H2O <=> dTMP + Diphosphate (R11323, EC 3.6.1.9, 3.6.1.-). Catalysed by nucleoside triphosphate diphosphatase: MSTE_01112; nucleoside triphosphate pyrophosphatase: MSTE_03765.
* Inosine => Hypoxanthine. Inosine + H2O <=> Hypoxanthine + D-Ribose (R01770, EC 3.2.2.1). Catalysed by purine nucleosidase: MSTE_03860.
* Adenosine <=> AMP. ATP + Adenosine <=> ADP + AMP (R00185, EC 2.7.1.20). Catalysed by adenosine kinase: MSTE_01895.
* Adenosine => Adenine. Adenosine + H2O <=> Adenine + D-Ribose (R01245, EC 3.2.2.1). Catalysed by purine nucleosidase: MSTE_03860.
* Adenosine <=> Adenine. Adenosine + Orthophosphate <=> Adenine + alpha-D-Ribose 1-phosphate (R01561, EC 2.4.2.1). Catalysed by purine-nucleoside phosphorylase: MSTE_03809; purine-nucleoside/S-methyl-5'-thioadenosine phosphorylase / adenosine deaminase: MSTE_01947.
* Xanthine => Xanthosine 5'-phosphate. Xanthosine 5'-phosphate + Diphosphate <=> Xanthine + 5-Phospho-alpha-D-ribose 1-diphosphate (R02142, EC 2.4.2.8). Catalysed by hypoxanthine phosphoribosyltransferase: MSTE_00471.
* Xanthosine => Xanthine. Xanthosine + H2O <=> Xanthine + D-Ribose (R02143, EC 3.2.2.1). Catalysed by purine nucleosidase: MSTE_03860.
* Xanthosine <=> Xanthine. Xanthosine + Orthophosphate <=> Xanthine + alpha-D-Ribose 1-phosphate (R02297, EC 2.4.2.1). Catalysed by purine-nucleoside phosphorylase: MSTE_03809.
* ATP => AMP. ATP + H2O <=> AMP + Diphosphate (R00087, EC 3.6.1.9). Catalysed by nucleoside triphosphate diphosphatase: MSTE_01112.
* GTP => GMP. GTP + H2O <=> GMP + Diphosphate (R00426, EC 3.6.1.9). Catalysed by nucleoside triphosphate diphosphatase: MSTE_01112.
* UTP => UMP. UTP + H2O <=> UMP + Diphosphate (R00662, EC 3.6.1.9, 3.6.1.-). Catalysed by nucleoside triphosphate diphosphatase: MSTE_01112; nucleoside triphosphate pyrophosphatase: MSTE_03765.
* CTP => CMP. CTP + H2O <=> CMP + Diphosphate (R00515, EC 3.6.1.9, 3.6.1.-). Catalysed by nucleoside triphosphate diphosphatase: MSTE_01112; nucleoside triphosphate pyrophosphatase: MSTE_03765.
* Guanosine => Guanine. Guanosine + H2O <=> Guanine + D-Ribose (R01677, EC 3.2.2.1). Catalysed by purine nucleosidase: MSTE_03860.
* XTP => Xanthosine 5'-phosphate. XTP + H2O <=> Xanthosine 5'-phosphate + Diphosphate (R02720, EC 3.6.1.66). Catalysed by XTP/dITP diphosphohydrolase: MSTE_01462.
* dIDP <=> dITP. ATP + dIDP <=> ADP + dITP (R03530, EC 2.7.4.6). Catalysed by nucleoside-diphosphate kinase: ndk.
* dITP => 2'-Deoxyinosine 5'-phosphate. dITP + H2O <=> 2'-Deoxyinosine 5'-phosphate + Diphosphate (R03531, EC 3.6.1.66). Catalysed by XTP/dITP diphosphohydrolase: MSTE_01462.
* Deoxyinosine <=> Hypoxanthine. Deoxyinosine + Orthophosphate <=> Hypoxanthine + 2-Deoxy-D-ribose 1-phosphate (R02748, EC 2.4.2.1). Catalysed by purine-nucleoside phosphorylase: MSTE_03809.
* IDP <=> ITP. ATP + IDP <=> ADP + ITP (R00722, EC 2.7.4.6). Catalysed by nucleoside-diphosphate kinase: ndk.
* dAMP <=> dADP. ATP + dAMP <=> ADP + dADP (R01547, EC 2.7.4.3). Catalysed by adenylate kinase: adk.
* Deoxyadenosine => Deoxyinosine. Deoxyadenosine + H2O <=> Deoxyinosine + Ammonia (R02556, EC 3.5.4.4). Catalysed by adenosine deaminase: add.
* Deoxyadenosine <=> Adenine. Deoxyadenosine + Orthophosphate <=> Adenine + 2-Deoxy-D-ribose 1-phosphate (R02557, EC 2.4.2.1). Catalysed by purine-nucleoside phosphorylase: MSTE_03809.

The pathway described above: Nucleotide metabolism - Mycobacteroides stephanolepidis
KEGG pathway mste01232
Class: Pathway map

## Modules complete in this genome
* Adenine ribonucleotide biosynthesis, IMP => ADP,ATP (M00049)
* Guanine ribonucleotide biosynthesis, IMP => GDP,GTP (M00050)
* Pyrimidine ribonucleotide biosynthesis, UMP => UDP/UTP,CDP/CTP (M00052)
* Deoxyribonucleotide biosynthesis, ADP/GDP/CDP/UDP => dATP/dGTP/dCTP/dUTP (M00053)
* Pyrimidine deoxyribonucleotide biosynthesis, UDP => dTTP (M00938)
